Cardiolipin Biosynthesis CL(i-13:0/a-13:0/a-13:0/i-21:0) (SMP0055295, PW056212)

Organism: Homo sapiens
Category: Disease

Steps
1. NADH + Dihydroxyacetone phosphate + Hydrogen Ion => NAD + Glycerol 3-phosphate; catalysed by Glycerol-3-phosphate dehydrogenase [NAD(+)], cytoplasmic (GPD1)
2. Isotridecanoyl-CoA + Glycerol 3-phosphate => Coenzyme A + LPA(i-13:0/0:0); catalysed by Glycerol-3-phosphate acyltransferase 1, mitochondrial (GPAM)
3. Anteisotridecanoyl-CoA + LPA(i-13:0/0:0) => Coenzyme A + PA(i-13:0/a-13:0); catalysed by 1-acyl-sn-glycerol-3-phosphate acyltransferase epsilon (AGPAT5)
4. Cytidine triphosphate + PA(i-13:0/a-13:0) => CDP-DG(i-13:0/a-13:0) + Pyrophosphate; catalysed by Phosphatidate cytidylyltransferase 2 (CDS2); EC 2.7.7.41
5. CDP-DG(i-13:0/a-13:0) + Glycerol 3-phosphate => Cytidine monophosphate + PGP(i-13:0/a-13:0); catalysed by CDP-diacylglycerol--glycerol-3-phosphate 3-phosphatidyltransferase, mitochondrial (PGS1); EC 2.7.8.5
6. PGP(i-13:0/a-13:0) + Water => PG(i-13:0/a-13:0) + Phosphate; catalysed by Phosphatidylglycerophosphatase and protein-tyrosine phosphatase 1 (PTPMT1)
7. CDP-DG(a-13:0/i-21:0) + PG(i-13:0/a-13:0) => Cytidine monophosphate + CL(i-13:0/a-13:0/a-13:0/i-21:0); catalysed by Cardiolipin synthase (CRLS1)

Linked pathways
Glycolysis via Dihydroxyacetone phosphate

Proteins
Phosphatidate cytidylyltransferase 2 (CDS2, O95674); Cardiolipin synthase (CRLS1, Q9UJA2); CDP-diacylglycerol--glycerol-3-phosphate 3-phosphatidyltransferase, mitochondrial (PGS1, Q32NB8); Glycerol-3-phosphate acyltransferase 1, mitochondrial (GPAM, Q9HCL2); Glycerol-3-phosphate dehydrogenase [NAD(+)], cytoplasmic (GPD1, P21695); Phosphatidylglycerophosphatase and protein-tyrosine phosphatase 1 (PTPMT1, Q8WUK0); 1-acyl-sn-glycerol-3-phosphate acyltransferase epsilon (AGPAT5, Q9NUQ2)

Metabolites
Anteisotridecanoyl-CoA; CDP-DG(a-13:0/i-21:0); CDP-DG(i-13:0/a-13:0); CL(i-13:0/a-13:0/a-13:0/i-21:0); Coenzyme A; Cytidine monophosphate; Cytidine triphosphate; Dihydroxyacetone phosphate; Glycerol 3-phosphate; Hydrogen Ion; Isotridecanoyl-CoA; LPA(i-13:0/0:0); NAD; NADH; PA(i-13:0/a-13:0); PG(i-13:0/a-13:0); PGP(i-13:0/a-13:0); Phosphate; Pyrophosphate; Water

Summary
Cardiolipin (CL) is an important component of the inner mitochondrial membrane where it constitutes about 20% of the total lipid composition. It is essential for the optimal function of numerous enzymes that are involved in mitochondrial energy metabolism. (Wikipedia) Cardiolipin biosynthesis occurs mainly in the mitochondria, but there also exists an alternative synthesis route for CDP-diacylglycerol that takes place in the endoplasmic reticulum. This second route may supplement this pathway. All membrane-localized enzymes are coloured dark green in the image. First, dihydroxyacetone phosphate (or glycerone phosphate) from glycolysis is used by the cytosolic enzyme glycerol-3-phosphate dehydrogenase [NAD(+)] to synthesize sn-glycerol 3-phosphate. Second, the mitochondrial outer membrane enzyme glycerol-3-phosphate acyltransferase esterifies an acyl-group to the sn-1 position of sn-glycerol 3-phosphate to form 1-acyl-sn-glycerol 3-phosphate (lysophosphatidic acid or LPA). Third, the enzyme 1-acyl-sn-glycerol-3-phosphate acyltransferase converts LPA into phosphatidic acid (PA or 1,2-diacyl-sn-glycerol 3-phosphate) by esterifying an acyl-group to the sn-2 position of the glycerol backbone. PA is then transferred to the inner mitochondrial membrane to continue cardiolipin synthesis. Fourth, magnesium-dependent phosphatidate cytidylyltransferase catalyzes the conversion of PA into CDP-diacylglycerol. Fifth, CDP-diacylglycerol--glycerol-3-phosphate 3-phosphatidyltransferase synthesizes phosphatidylglycerophosphate (PGP). Sixth, phosphatidylglycerophosphatase and protein-tyrosine phosphatase dephosphorylates PGP to form phosphatidylglycerol (PG). Last, cardiolipin synthase catalyzes the synthesis of cardiolipin by transferring a phosphatidyl group from a second CDP-diacylglycerol to PG. It requires a divalent metal cation cofactor. Newly synthesized cardiolipins undergo remodeling, a process carried out by the enzyme tafazzin. A mutated tafazzin gene disrupts this post-synthetic remodeling and causes Barth syndrome (BTHS), an X-linked human disease (PMID: 16973164). BTHS patients seem to lack acyl specificity and consequently, many potential cardiolipin species can exist (PMID: 16226238).

References
PMID 16678169, PMID 21173190, PMID 22409430, PMID 18238778, PMID 16460752, PMID 24549054, PMID 7772607, PMID 14702039, PMID 17974005